Gut microbiome atlas model msp_0999: Fatty acid biosynthesis
Organism: Collinsella stercoris (metagenomic species pangenome msp_0999)
18 reactions.
The model file names no subsystems; reactions are grouped by the subsystem or pathway that their identifiers have in BiGG, VMH, KEGG or MetaCyc, so a group may be only a fragment of its pathway.

reaction | equation | compartment | EC | gene rule | PMID
rxn00533: Acetyl-CoA:carbon-dioxide ligase (ADP-forming) | ATP + Acetyl-CoA + H2CO3 <=> ADP + Phosphate + H+ + Malonyl-CoA | cytosol | 6.4.1.2 | - | -
rxn00947: Palmitate:CoA ligase (AMP-forming) | ATP + CoA + H+ + Palmitate => PPi + AMP + Palmitoyl-CoA | cytosol | 6.2.1.3 | - | -
rxn05322: Butyryl-[acyl-carrier protein]:malonyl-CoA | NADH + H+ + But-2-enoyl-[acyl-carrier protein] => NAD + Butyryl-ACP | cytosol | 1.3.1.9, 2.3.1.86 | - | -
rxn05323: Tetradecanoyl-[acyl-carrier protein]:malonyl-CoA | NADH + H+ + (2E)-Tetradecenoyl-[acp] => NAD + Myristoyl-ACP | cytosol | 1.3.1.9, 2.3.1.86 | - | -
rxn05324: Dodecanoyl-[acyl-carrier protein]:malonyl-CoA | NADH + H+ + (2E)-Dodecenoyl-[acp] => NAD + Dodecanoyl-ACP | cytosol | 1.3.1.9, 2.3.1.86 | - | -
rxn05325: Octanoyl-[acyl-carrier protein]:malonyl-CoA | NADH + H+ + (2E)-Octenoyl-[acp] => NAD + Octanoyl-ACP | cytosol | 1.3.1.9, 2.3.1.86 | - | -
rxn05326: Hexanoyl-[acyl-carrier protein]:malonyl-CoA | NADH + H+ + (2E)-Hexenoyl-[acp] => NAD + Hexanoyl-ACP | cytosol | 1.3.1.9, 2.3.1.86 | - | -
rxn05327: Decanoyl-[acyl-carrier protein]:malonyl-CoA | NADH + H+ + (2E)-Decenoyl-[acp] => NAD + Decanoyl-ACP | cytosol | 1.3.1.9, 2.3.1.86 | - | -
rxn05328: Hexadecanoyl-[acyl-carrier protein]:malonyl-CoA | NADH + H+ + (2E)-Hexadecenoyl-[acp] => NAD + hexadecanoyl-acp | cytosol | 1.3.1.9, 2.3.1.86 | - | -
rxn05336: (3R)-3-Hydroxypalmitoyl-[acyl-carrier-protein]:NADP+ oxidoreductase | NADPH + H+ + 3-oxohexadecanoyl-acp => NADP + R-3-hydroxypalmitoyl-acyl-carrierprotein- | cytosol | 1.1.1.100, 2.3.1.85, 2.3.1.86 | - | -
rxn05337: (3R)-3-Hydroxyhexanoyl-[acyl-carrier-protein]:NADP+ oxidoreductase | NADPH + H+ + 3-Oxohexanoyl-[acp] => NADP + D-3-Hydroxyhexanoyl-[acp] | cytosol | 1.1.1.100, 2.3.1.85, 2.3.1.86 | - | -
rxn05338: (3R)-3-Hydroxydecanoyl-[acyl-carrier-protein]:NADP+ oxidoreductase | NADPH + H+ + 3-oxodecanoyl-acp => NADP + (R)-3-Hydroxydecanoyl-[acyl-carrier protein] | cytosol | 1.1.1.100, 2.3.1.85, 2.3.1.86 | - | -
rxn05339: (3R)-3-Hydroxybutanoyl-[acyl-carrier protein]:NADP+ oxidoreductase | NADP + (R)-3-Hydroxybutanoyl-[acyl-carrier protein] <=> NADPH + H+ + Acetoacetyl-ACP | cytosol | 1.1.1.100, 2.3.1.85, 2.3.1.86 | - | -
rxn05340: (3R)-3-Hydroxydodecanoyl-[acyl-carrier-protein]:NADP+ oxidoreductase | NADPH + H+ + 3-oxododecanoyl-acp => NADP + D-3-Hydroxydodecanoyl-[acp] | cytosol | 1.1.1.100, 2.3.1.85, 2.3.1.86 | - | -
rxn05341: (3R)-3-Hydroxyoctanoyl-[acyl-carrier-protein]:NADP+ oxidoreductase | NADPH + H+ + 3-oxooctanoyl-acp => NADP + (R)-3-Hydroxyoctanoyl-[acyl-carrier protein] | cytosol | 1.1.1.100, 2.3.1.85, 2.3.1.86 | - | -
rxn05342: (3R)-3-Hydroxytetradecanoyl-[acyl-carrier-protein]:NADP+ | NADPH + H+ + 3-oxotetradecanoyl-acp => NADP + HMA | cytosol | 1.1.1.100, 2.3.1.85, 2.3.1.86 | - | -
rxn07577: 3oxoacyl-acp reductase (c18:0) | NADPH + H+ + 3-Oxostearoyl-[acp] => NADP + 3-Hydroxystearoyl-[acp] | cytosol | 1.1.1.100 | - | -
rxn07579 | NADH + H+ + (2E)-Octadecenoyl-[acp] => NAD + Stearoyl-[acyl-carrier protein] | cytosol | 1.3.1.- | - | -